A KEGG organism pathway
Organism: Hymenobacter sp. BT18 (Prokaryotes > Bacteria > Bacteroidota > Hymenobacter)
Derived from the reference map by orthology, which does not show that the pathway is active here.

Reaction sequence 1 (genes listed for only part of it)
1) D-Glyceraldehyde 3-phosphate + Pyruvate <=> 1-Deoxy-D-xylulose 5-phosphate. Pyruvate + D-Glyceraldehyde 3-phosphate <=> 1-Deoxy-D-xylulose 5-phosphate + CO2 (R05636, EC 2.2.1.7). Catalysed by 1-deoxy-D-xylulose-5-phosphate synthase: HER32_08310.
2) 1-Deoxy-D-xylulose 5-phosphate => 2-C-Methyl-D-erythritol 4-phosphate. 2-C-Methyl-D-erythritol 4-phosphate + NADP+ <=> 1-Deoxy-D-xylulose 5-phosphate + NADPH + H+ (R05688, EC 1.1.1.267). Catalysed by 1-deoxy-D-xylulose-5-phosphate reductoisomerase: HER32_05915.
3) 2-C-Methyl-D-erythritol 4-phosphate => 4-(Cytidine 5'-diphospho)-2-C-methyl-D-erythritol. 2-C-Methyl-D-erythritol 4-phosphate + CTP <=> 4-(Cytidine 5'-diphospho)-2-C-methyl-D-erythritol + Diphosphate (R05633, EC 2.7.7.60). Catalysed by 2-C-methyl-D-erythritol 4-phosphate cytidylyltransferase: HER32_10805.
4) 4-(Cytidine 5'-diphospho)-2-C-methyl-D-erythritol => 2-Phospho-4-(cytidine 5'-diphospho)-2-C-methyl-D-erythritol. 4-(Cytidine 5'-diphospho)-2-C-methyl-D-erythritol + ATP <=> 2-Phospho-4-(cytidine 5'-diphospho)-2-C-methyl-D-erythritol + ADP (R05634, EC 2.7.1.148). Catalysed by 4-diphosphocytidyl-2-C-methyl-D-erythritol kinase: HER32_15050.
5) 2-Phospho-4-(cytidine 5'-diphospho)-2-C-methyl-D-erythritol => 2-C-Methyl-D-erythritol 2,4-cyclodiphosphate. 2-Phospho-4-(cytidine 5'-diphospho)-2-C-methyl-D-erythritol <=> 2-C-Methyl-D-erythritol 2,4-cyclodiphosphate + CMP (R05637, EC 4.6.1.12). Catalysed by 2-C-methyl-D-erythritol 2,4-cyclodiphosphate synthase: HER32_12610.
6) 2-C-Methyl-D-erythritol 2,4-cyclodiphosphate => 1-Hydroxy-2-methyl-2-butenyl 4-diphosphate. 2-C-Methyl-D-erythritol 2,4-cyclodiphosphate + 2 Reduced ferredoxin <=> 1-Hydroxy-2-methyl-2-butenyl 4-diphosphate + H2O + 2 Oxidized ferredoxin (R08689, EC 1.17.7.1). Catalysed by (E)-4-hydroxy-3-methylbut-2-enyl-diphosphate synthase: ispG (HER32_01325). Alternatively: 1-Hydroxy-2-methyl-2-butenyl 4-diphosphate + H2O + Oxidized flavodoxin <=> 2-C-Methyl-D-erythritol 2,4-cyclodiphosphate + Reduced flavodoxin (R10859, EC 1.17.7.3). Catalysed by (E)-4-hydroxy-3-methylbut-2-enyl-diphosphate synthase: ispG.
7) 1-Hydroxy-2-methyl-2-butenyl 4-diphosphate => Isopentenyl diphosphate. 1-Hydroxy-2-methyl-2-butenyl 4-diphosphate + 2 Reduced ferredoxin + 2 H+ <=> Isopentenyl diphosphate + 2 Oxidized ferredoxin + H2O (R05884, EC 1.17.7.4). Catalysed by 4-hydroxy-3-methylbut-2-en-1-yl diphosphate reductase: HER32_14600, HER32_16965.
8) Isopentenyl diphosphate <=> Dimethylallyl diphosphate. Reaction R01123. No gene is listed for this step.

Reaction sequence 2
1) Dimethylallyl diphosphate + Isopentenyl diphosphate => Geranyl diphosphate. Dimethylallyl diphosphate + Isopentenyl diphosphate <=> Diphosphate + Geranyl diphosphate (R01658, EC 2.5.1.1). Catalysed by geranylgeranyl diphosphate synthase, type II: HER32_10270.
2) Geranyl diphosphate + Isopentenyl diphosphate => trans,trans-Farnesyl diphosphate. Geranyl diphosphate + Isopentenyl diphosphate <=> Diphosphate + trans,trans-Farnesyl diphosphate (R02003, EC 2.5.1.10). Catalysed by geranylgeranyl diphosphate synthase, type II: HER32_10270.
3) trans,trans-Farnesyl diphosphate + Isopentenyl diphosphate => Geranylgeranyl diphosphate. trans,trans-Farnesyl diphosphate + Isopentenyl diphosphate <=> Diphosphate + Geranylgeranyl diphosphate (R02061, EC 2.5.1.29). Catalysed by geranylgeranyl diphosphate synthase, type II: HER32_10270.

Further reactions
* Acetyl-CoA <=> Acetoacetyl-CoA. 2 Acetyl-CoA <=> CoA + Acetoacetyl-CoA (R00238, EC 2.3.1.9). Catalysed by acetyl-CoA C-acetyltransferase: HER32_18690.
* (S)-3-Hydroxy-3-methylglutaryl-CoA => (R)-Mevalonate. (R)-Mevalonate + CoA + 2 NADP+ <=> (S)-3-Hydroxy-3-methylglutaryl-CoA + 2 NADPH + 2 H+ (R02082, EC 1.1.1.34). Catalysed by hydroxymethylglutaryl-CoA reductase (NADPH): HER32_08935.
* 1-Hydroxy-2-methyl-2-butenyl 4-diphosphate => Dimethylallyl diphosphate. Dimethylallyl diphosphate + 2 Oxidized ferredoxin + H2O <=> 1-Hydroxy-2-methyl-2-butenyl 4-diphosphate + 2 Reduced ferredoxin + 2 H+ (R08210, EC 1.17.7.4). Catalysed by 4-hydroxy-3-methylbut-2-en-1-yl diphosphate reductase: HER32_14600, HER32_16965.
* trans,trans-Farnesyl diphosphate => di-trans,poly-cis-Undecaprenyl diphosphate. trans,trans-Farnesyl diphosphate + 8 Isopentenyl diphosphate <=> di-trans,poly-cis-Undecaprenyl diphosphate + 8 Diphosphate (R06447, EC 2.5.1.31). Catalysed by undecaprenyl diphosphate synthase: HER32_12830.
* trans,trans-Farnesyl diphosphate => all-trans-Octaprenyl diphosphate. trans,trans-Farnesyl diphosphate + 5 Isopentenyl diphosphate <=> all-trans-Octaprenyl diphosphate + 5 Diphosphate (R09248, EC 2.5.1.90). Catalysed by octaprenyl-diphosphate synthase: HER32_17140.

This pathway is Terpenoid backbone biosynthesis - Hymenobacter sp. BT18.
KEGG pathway hrs00900
Class: Metabolism > Metabolism of terpenoids and polyketides
